AGORA2 Lachnoclostridium nov ERR1022276: Methionine and cysteine metabolism
Organism: Lachnoclostridium nov ERR1022276
14 reactions and 17 genes.
Reactions are grouped by the subsystem they have in other AGORA2 strains.

1. S-adenosylhomocysteine nucleosidase reversible (AHCYSNS_r), EC 3.2.2.9
   S-Adenosyl-L-homocysteine + H2O <-> Adenine + S-Ribosyl-L-homocysteine  (cytoplasm)
   Genes: ERR1022276.contigs.RAST.CDS.286 and ERR1022276.contigs.RAST.CDS.286

2. S-ribosylhomocysteine cleavage enzyme (RHCCE), EC 4.4.1.21
   S-Ribosyl-L-homocysteine -> 4,5-dihydroxy-2,3-pentanedione + L-homocysteine  (cytoplasm)
   Genes: ERR1022276.contigs.RAST.CDS.2720

3. O-Acetyl-L-homoserine acetate-lyase (AHSERL3), EC 2.5.1.49
   O-Acetyl-L-homoserine + Reduced thioredoxin + thiosulfate(2-) <-> Acetate + H+ + L-homocysteine + Sulfite + Oxidized thioredoxin  (cytoplasm)
   Genes: ERR1022276.contigs.RAST.CDS.2614 or ERR1022276.contigs.RAST.CDS.2245

4. cysteine synthase (Thiosulfate) (CYSS3r), EC 2.5.1.47
   O-Acetyl-L-serine + Reduced thioredoxin + thiosulfate(2-) <-> Acetate + L-cysteine + H+ + Sulfite + Oxidized thioredoxin  (cytoplasm)
   Genes: ERR1022276.contigs.RAST.CDS.211 or ERR1022276.contigs.RAST.CDS.582

5. Cysteine Desulfhydrase (CYSDS), EC 4.4.1.1
   L-cysteine + H2O -> Hydrogen sulfide + Ammonium + Pyruvate  (cytoplasm)
   Genes: ERR1022276.contigs.RAST.CDS.768 or ERR1022276.contigs.RAST.CDS.40

6. O-acetylhomoserine (thiol)-lyase (AHSERL2), EC 2.5.1.49
   O-Acetyl-L-homoserine + Hydrogen sulfide -> Acetate + H+ + L-homocysteine  (cytoplasm)
   Genes: ERR1022276.contigs.RAST.CDS.2614 or ERR1022276.contigs.RAST.CDS.2245

7. 5-MethyltetrahydrofolateL-homocysteine S-methyltransferase (METSr), EC 2.1.1.13
   5-Methyltetrahydrofolate + L-homocysteine <-> H+ + L-methionine + 5,6,7,8-Tetrahydrofolate  (cytoplasm)
   Genes: ERR1022276.contigs.RAST.CDS.1488 or ERR1022276.contigs.RAST.CDS.2805 or ERR1022276.contigs.RAST.CDS.1489

8. Methionine Adenosyltransferase (METAT), EC 2.5.1.6
   ATP + H2O + L-methionine -> S-Adenosyl-L-methionine + phosphate + Diphosphate  (cytoplasm)
   Genes: ERR1022276.contigs.RAST.CDS.332 or ERR1022276.contigs.RAST.CDS.1242

9. cysteine synthase (CYSS), EC 2.5.1.47
   O-Acetyl-L-serine + Hydrogen sulfide -> Acetate + L-cysteine + H+  (cytoplasm)
   Genes: ERR1022276.contigs.RAST.CDS.582 or ERR1022276.contigs.RAST.CDS.211

10. O-succinylhomoserine lyase (H2S), irreversible (SHSL2), EC 4.2.99.9
   Hydrogen sulfide + O-Succinyl-L-homoserine -> H+ + L-homocysteine + Succinate  (cytoplasm)
   Genes: ERR1022276.contigs.RAST.CDS.2614 or ERR1022276.contigs.RAST.CDS.2245

11. cystathionine b-lyase (CYSTL), EC 4.4.1.8
   L-cystathionine + H2O -> L-homocysteine + Ammonium + Pyruvate  (cytoplasm)
   Genes: ERR1022276.contigs.RAST.CDS.768 or ERR1022276.contigs.RAST.CDS.40

12. homoserine O-succinyltransferase (HSST), EC 2.3.1.46
   L-homoserine + Succinyl-CoA -> CoA + O-Succinyl-L-homoserine  (cytoplasm)
   Genes: ERR1022276.contigs.RAST.CDS.1566

13. Serine acetyltransferase (EC 2.3.1.30) (SERATi)
   Acetyl-CoA + L-serine -> O-Acetyl-L-serine + CoA  (cytoplasm)
   Genes: ERR1022276.contigs.RAST.CDS.1579

14. L-Serine Ammonia-Lyase Ec:4.3.1.17 (r0060)
   L-serine -> Ammonium + Pyruvate  (cytoplasm)
   Genes: ERR1022276.contigs.RAST.CDS.1162 and ERR1022276.contigs.RAST.CDS.1163

Genes: ERR1022276.contigs.RAST.CDS.286, ERR1022276.contigs.RAST.CDS.2614, ERR1022276.contigs.RAST.CDS.2245, ERR1022276.contigs.RAST.CDS.768, ERR1022276.contigs.RAST.CDS.40, ERR1022276.contigs.RAST.CDS.582, ERR1022276.contigs.RAST.CDS.211, ERR1022276.contigs.RAST.CDS.1566, ERR1022276.contigs.RAST.CDS.332, ERR1022276.contigs.RAST.CDS.1242, ERR1022276.contigs.RAST.CDS.1488, ERR1022276.contigs.RAST.CDS.2805, ERR1022276.contigs.RAST.CDS.1489, ERR1022276.contigs.RAST.CDS.2720, ERR1022276.contigs.RAST.CDS.1579, ERR1022276.contigs.RAST.CDS.1162, ERR1022276.contigs.RAST.CDS.1163